Pathway: Terpenoid backbone biosynthesis - Microbulbifer sp. CNSA002
KEGG pathway mcns00900
Organism: Microbulbifer sp. CNSA002 (Prokaryotes > Bacteria > other Gammaproteobacteria > Microbulbifer)
Genes are placed on KEGG's reference pathway by orthology. The organism may not use every step.
Only part of this genome's gene assignments is listed here.
Class: Metabolism > Metabolism of terpenoids and polyketides

C5 isoprenoid biosynthesis, non-mevalonate pathway (module M00096, partly present)
1) D-Glyceraldehyde 3-phosphate + Pyruvate <=> 1-Deoxy-D-xylulose 5-phosphate. Pyruvate + D-Glyceraldehyde 3-phosphate <=> 1-Deoxy-D-xylulose 5-phosphate + CO2 (R05636, EC 2.2.1.7). Catalysed by 1-deoxy-D-xylulose-5-phosphate synthase: dxs (ACG1BZ_20080).
2) 1-Deoxy-D-xylulose 5-phosphate => 2-C-Methyl-D-erythritol 4-phosphate. 2-C-Methyl-D-erythritol 4-phosphate + NADP+ <=> 1-Deoxy-D-xylulose 5-phosphate + NADPH + H+ (R05688, EC 1.1.1.267). Catalysed by 1-deoxy-D-xylulose-5-phosphate reductoisomerase: ispC (ACG1BZ_16725).
3) 2-C-Methyl-D-erythritol 4-phosphate => 4-(Cytidine 5'-diphospho)-2-C-methyl-D-erythritol. 2-C-Methyl-D-erythritol 4-phosphate + CTP <=> 4-(Cytidine 5'-diphospho)-2-C-methyl-D-erythritol + Diphosphate (R05633, EC 2.7.7.60). Catalysed by 2-C-methyl-D-erythritol 4-phosphate cytidylyltransferase: ispD (ACG1BZ_06405).
4) 4-(Cytidine 5'-diphospho)-2-C-methyl-D-erythritol => 2-Phospho-4-(cytidine 5'-diphospho)-2-C-methyl-D-erythritol. 4-(Cytidine 5'-diphospho)-2-C-methyl-D-erythritol + ATP <=> 2-Phospho-4-(cytidine 5'-diphospho)-2-C-methyl-D-erythritol + ADP (R05634, EC 2.7.1.148). Catalysed by 4-diphosphocytidyl-2-C-methyl-D-erythritol kinase: ispE (ACG1BZ_18320).
5) 2-Phospho-4-(cytidine 5'-diphospho)-2-C-methyl-D-erythritol => 2-C-Methyl-D-erythritol 2,4-cyclodiphosphate. 2-Phospho-4-(cytidine 5'-diphospho)-2-C-methyl-D-erythritol <=> 2-C-Methyl-D-erythritol 2,4-cyclodiphosphate + CMP (R05637, EC 4.6.1.12). Catalysed by 2-C-methyl-D-erythritol 2,4-cyclodiphosphate synthase: ispF (ACG1BZ_06410).
6) 2-C-Methyl-D-erythritol 2,4-cyclodiphosphate => 1-Hydroxy-2-methyl-2-butenyl 4-diphosphate. 2-C-Methyl-D-erythritol 2,4-cyclodiphosphate + 2 Reduced ferredoxin <=> 1-Hydroxy-2-methyl-2-butenyl 4-diphosphate + H2O + 2 Oxidized ferredoxin (R08689, EC 1.17.7.1). Catalysed by (E)-4-hydroxy-3-methylbut-2-enyl-diphosphate synthase: ispG (ACG1BZ_04565), ispG (ACG1BZ_12150). Alternatively: 1-Hydroxy-2-methyl-2-butenyl 4-diphosphate + H2O + Oxidized flavodoxin <=> 2-C-Methyl-D-erythritol 2,4-cyclodiphosphate + Reduced flavodoxin (R10859, EC 1.17.7.3). Catalysed by (E)-4-hydroxy-3-methylbut-2-enyl-diphosphate synthase: ispG.
7) 1-Hydroxy-2-methyl-2-butenyl 4-diphosphate => Isopentenyl diphosphate. 1-Hydroxy-2-methyl-2-butenyl 4-diphosphate + 2 Reduced ferredoxin + 2 H+ <=> Isopentenyl diphosphate + 2 Oxidized ferredoxin + H2O (R05884, EC 1.17.7.4). Catalysed by 4-hydroxy-3-methylbut-2-en-1-yl diphosphate reductase: ispH (ACG1BZ_02935).
8) Isopentenyl diphosphate <=> Dimethylallyl diphosphate. Reaction R01123.

C10-C20 isoprenoid biosynthesis, bacteria (module M00364, partly present)
1) Dimethylallyl diphosphate + Isopentenyl diphosphate => Geranyl diphosphate. Dimethylallyl diphosphate + Isopentenyl diphosphate <=> Diphosphate + Geranyl diphosphate (R01658, EC 2.5.1.1). Catalysed by farnesyl diphosphate synthase: ACG1BZ_20075.
2) Geranyl diphosphate + Isopentenyl diphosphate => trans,trans-Farnesyl diphosphate. Geranyl diphosphate + Isopentenyl diphosphate <=> Diphosphate + trans,trans-Farnesyl diphosphate (R02003, EC 2.5.1.10). Catalysed by farnesyl diphosphate synthase: ACG1BZ_20075.
3) trans,trans-Farnesyl diphosphate + Isopentenyl diphosphate => Geranylgeranyl diphosphate. Reaction R02061.

Further reactions
- Acetyl-CoA <=> Acetoacetyl-CoA. 2 Acetyl-CoA <=> CoA + Acetoacetyl-CoA (R00238, EC 2.3.1.9). Catalysed by acetyl-CoA C-acetyltransferase: ACG1BZ_18035, ACG1BZ_21510.
- trans-Anhydromevalonate 5-phosphate => Isopentenyl phosphate. trans-Anhydromevalonate 5-phosphate <=> Isopentenyl phosphate + CO2 (R12895, EC 4.1.1.126). Catalysed by flavin prenyltransferase: ACG1BZ_18800.
- 1-Hydroxy-2-methyl-2-butenyl 4-diphosphate => Dimethylallyl diphosphate. Dimethylallyl diphosphate + 2 Oxidized ferredoxin + H2O <=> 1-Hydroxy-2-methyl-2-butenyl 4-diphosphate + 2 Reduced ferredoxin + 2 H+ (R08210, EC 1.17.7.4). Catalysed by 4-hydroxy-3-methylbut-2-en-1-yl diphosphate reductase: ispH.
- trans,trans-Farnesyl diphosphate => di-trans,poly-cis-Undecaprenyl diphosphate. trans,trans-Farnesyl diphosphate + 8 Isopentenyl diphosphate <=> di-trans,poly-cis-Undecaprenyl diphosphate + 8 Diphosphate (R06447, EC 2.5.1.31). Catalysed by undecaprenyl diphosphate synthase: uppS (ACG1BZ_16735).
- trans,trans-Farnesyl diphosphate => all-trans-Octaprenyl diphosphate. trans,trans-Farnesyl diphosphate + 5 Isopentenyl diphosphate <=> all-trans-Octaprenyl diphosphate + 5 Diphosphate (R09248, EC 2.5.1.90). Catalysed by octaprenyl-diphosphate synthase: ispB (ACG1BZ_02865).
